AGORA2 Escherichia coli MP020940 1: Histidine metabolism
Organism: Escherichia coli MP020940 1
16 reactions and 18 genes.

1. ATP phosphoribosyltransferase (ATPPRT), EC 2.4.2.17
   ATP + 5-Phospho-alpha-D-ribose 1-diphosphate → Diphosphate + 1-(5-Phosphoribosyl)-ATP  (cytosol)
   Genes: 1116140.3.2506_1.peg

2. phosphoribosyl-ATP pyrophosphatase (PRATPP), EC 3.6.1.31
   Water + 1-(5-Phosphoribosyl)-ATP → proton + Diphosphate + 1-(5-Phosphoribosyl)-AMP  (cytosol)
   Genes: 1116140.3.2513_5_4.peg

3. phosphoribosyl-AMP cyclohydrolase (PRAMPC), EC 3.5.4.19
   Water + 1-(5-Phosphoribosyl)-AMP → 1-(5-Phosphoribosyl)-5-[(5-phosphoribosylamino)methylideneamino]imidazole-4-carboxamide  (cytosol)
   Genes: 1116140.3.2513_5_4.peg

4. 1-(5-phosphoribosyl)-5-[(5-phosphoribosylamino)methylideneamino)imidazole-4-carboxamide isomerase (PRMICI), EC 5.3.1.16
   1-(5-Phosphoribosyl)-5-[(5-phosphoribosylamino)methylideneamino]imidazole-4-carboxamide ⇌ 5-[(5-phospho-1-deoxyribulos-1-ylamino)methylideneamino]-1-(5-phosphoribosyl)imidazole-4-carboxamide  (cytosol)
   Genes: 1116140.3.2511_6.peg

5. Imidazole-glycerol-3-phosphate synthase (IG3PS), EC 2.4.2.-
   L-glutamine + 5-[(5-phospho-1-deoxyribulos-1-ylamino)methylideneamino]-1-(5-phosphoribosyl)imidazole-4-carboxamide → 5-Amino-1-(5-Phospho-D-ribosyl)imidazole-4-carboxamide + D-erythro-1-(Imidazol-4-yl)glycerol 3-phosphate + L-glutamate + proton  (cytosol)
   Genes: 1116140.3.2510_7.peg

6. imidazoleglycerol-phosphate dehydratase (IGPDH), EC 4.2.1.19
   D-erythro-1-(Imidazol-4-yl)glycerol 3-phosphate → Water + 3-(Imidazol-4-yl)-2-oxopropyl phosphate  (cytosol)
   Genes: 1116140.3.2509_11_8.peg

7. Histidinol-phosphate aminotransferase (EC 2.6.1.9) (HSTPTr)
   2-Oxoglutarate + L-Histidinol phosphate ⇌ L-glutamate + 3-(Imidazol-4-yl)-2-oxopropyl phosphate  (cytosol)
   Genes: 1116140.3.2508_9.peg

8. formimidoylglutamase (FGLU), EC 3.5.3.8
   N-Formimidoyl-L-glutamate + Water + proton → Formamide + L-glutamate  (cytosol)
   Genes: ECMP0209401_RS23725

9. histidinol-phosphatase (HISTP), EC 3.1.3.15
   Water + L-Histidinol phosphate → L-Histidinol + hydrogenphosphate  (cytosol)
   Genes: 1116140.3.2509_11_8.peg

10. histidinol dehydrogenase (HISTD), EC 1.1.1.23
   Water + L-Histidinol + 2 Nicotinamide adenine dinucleotide → 3 proton + L-histidine + 2 Nicotinamide adenine dinucleotide - reduced  (cytosol)
   Genes: 1116140.3.2507_15.peg

11. Histidine Decarboxylase (HISDC), EC 4.1.1.22, 4.1.1.28
   proton + L-histidine → Carbon dioxide + Histamine  (cytosol)
   Genes: ECMP0209401_RS23455 or WP_001005600.1

12. L-histidinol:NAD+ oxidoreductase (HISTDOX)
   L-Histidinol + Nicotinamide adenine dinucleotide ⇌ proton + L-Histidinal + Nicotinamide adenine dinucleotide - reduced  (cytosol)
   Genes: (ECMP0209401_RS12690 or WP_001515511.1) or (WP_001515511.1 or ECMP0209401_RS12690)

13. L-histidinal:NAD+ oxidoreductase (HISTLOX)
   Water + L-Histidinal + Nicotinamide adenine dinucleotide → 2 proton + L-histidine + Nicotinamide adenine dinucleotide - reduced  (cytosol)
   Genes: (ECMP0209401_RS12690 or WP_001515511.1) or (ECMP0209401_RS12690 or WP_001515511.1)

14. Imidazole Acetaldeyde Dehydrogenase (IMACTD), EC 1.2.1.3
   Water + imidazole-4-acetaldehyde + Nicotinamide adenine dinucleotide → 2 proton + imidazol-4-ylacetate + Nicotinamide adenine dinucleotide - reduced  (cytosol)
   Genes: WP_001075690.1 or WP_000115948.1 or WP_000153502.1 or WP_000183978.1

15. iad[c] amidohydrolase (INHINDH), EC 3.5.1.4
   Water + Indole-3-acetamide → indole-3-acetate + Ammonium  (cytosol)
   Genes: ECMP0209401_RS02035

16. N-Formyl-L-aspartate amidohydrolase (NFASPAH)
   Water + N-Formyl-L-aspartate ⇌ L-aspartate + Formate  (cytosol)
   Genes: ECMP0209401_RS11240